1262961.0 (lanl/friendlyNets): Folate biosynthesis
Organism: Ruminococcus sp. CAG:563
3 reactions and 2 genes.
The model file names no subsystems; reactions are grouped by the subsystem or pathway that their identifiers have in BiGG, VMH, KEGG or MetaCyc, so a group may be only a fragment of its pathway.

1. 2-Amino-4-hydroxy-6-(erythro-1,2,3-trihydroxypropyl) dihydropteridine triphosphate phosphohydrolase (alkaline optimum), EC 3.1.3.1
   7,8-Dihydroneopterin 3'-triphosphate + 3 H2O => Dihydroneopterin + 3 Phosphate + 3 H+  (cytosol)
   Genes: CDA92647.1

2. 7,8-dihydropteroate:L-glutamate ligase (ADP-forming), EC 6.3.2.12, 6.3.2.17
   Dihydropteroate + ATP + L-Glutamate => ADP + Phosphate + H+ + Dihydrofolate  (cytosol)
   Genes: CDA89676.1 and CDA89676.1

3. Tetrahydrofolate:L-glutamate gamma-ligase (ADP-forming), EC 6.3.2.17
   ATP + L-Glutamate + Tetrahydrofolate => THF-L-glutamate + ADP + Phosphate + H+  (cytosol)
   Genes: CDA89676.1